Glycerophospholipid metabolism in Anaeromyxobacter dehalogenans
Subsystem of Anaeromyxobacter dehalogenans 2CP-C (ModelSEED/ProjectNotebooks), a genome-scale metabolic model of Anaeromyxobacter dehalogenans. It holds 5 reactions and 6 genes.
The model file names no subsystems; reactions are grouped by the subsystem or pathway that their identifiers have in BiGG, VMH, KEGG or MetaCyc, so a group may be only a fragment of its pathway.

- Glycerophosphocholine + H2O <=> Glycerol-3-phosphate + Choline in the cytosol. sn-Glycero-3-phosphocholine glycerophosphohydrolase (EC 3.1.4.2, 3.1.4.46), encoded by peg_3971 or peg_934.
- Glycerophosphoethanolamine + H2O <=> Glycerol-3-phosphate + Aminoethanol in the cytosol. sn-Glycero-3-phosphoethanolamine glycerophosphohydrolase (EC 3.1.4.2, 3.1.4.46), encoded by peg_3971 or peg_934.
- NADP + Glycerol-3-phosphate <=> NADPH + H+ + Glycerone-phosphate in the cytosol. sn-Glycerol-3-phosphate:NADP+ 2-oxidoreductase (EC 1.1.1.94), encoded by peg_394.
- Glycerol-3-phosphate + NAD <=> H+ + NADH + Glycerone-phosphate in the cytosol. sn-Glycerol-3-phosphate:NAD+ 2-oxidoreductase (EC 1.1.1.8, 1.1.1.94), encoded by peg_394.
- FAD + Glycerol-3-phosphate <=> FADH2 + Glycerone-phosphate in the cytosol. sn-Glycerol-3-phosphate:(acceptor) 2-oxidoreductase (EC 1.1.5.3, 1.1.99.5), encoded by peg_2524 or peg_2523 or peg_763.